beta-Alanine metabolism in Pseudomonas putida KT2440
Subsystem of Pseudomonas_SEED_model (Devlin-Moyer/macaw), a genome-scale metabolic model of Pseudomonas putida KT2440. It holds 9 reactions and 25 genes.
The model file names no subsystems; reactions are grouped by the subsystem or pathway that their identifiers have in BiGG, VMH, KEGG or MetaCyc, so a group may be only a fragment of its pathway.

- CoA + 2 H+ + Hydracrylic acid ⇌ H2O + 3-Hydroxypropanoyl-CoA in the cytosol_0. rxn02261 (EC 3.1.2.4), encoded by PP_3491 or PP_1412.
- 3-Hydroxypropanoyl-CoA ⇌ H2O + Acrylyl-CoA in the cytosol_0. 3-Hydroxypropionyl-CoA hydro-lyase (EC 4.2.1.116, 4.2.1.17), encoded by (PP_2136 or PP_3732 or PP_2047) or PP_1010.
- beta-Alanyl-CoA ⇌ NH3 + Acrylyl-CoA in the cytosol_0. beta alanyl CoA ammonia lyase acryloyl CoA forming (EC 4.3.1.6), encoded by PP_0730 or PP_0184.
- NAD + Hydracrylic acid ⇌ NADH + H+ + 3-Oxopropanoate in the cytosol_0. 3-hydroxypropanoate:NAD+ oxidoreductase (EC 1.1.1.59), encoded by PP_0488.
- NAD + CoA + 3-Oxopropanoate ⇌ NADH + CO2 + Acetyl-CoA in the cytosol_0. 3 Oxopropanoate NAD plus oxidoreductase decarboxylating CoA acetylating (EC 1.2.1.18, 1.2.1.27), encoded by PP_4667.
- L-Alanine + 3-Oxopropanoate ⇌ Pyruvate + beta-Alanine in the cytosol_0. L-Alanine:3-oxopropanoate aminotransferase (EC 2.6.1.18), encoded by PP_2588 or PP_2180 or PP_5182 or PP_0596.
- NADH + 2 H+ + beta-Alanine ⇌ H2O + NAD + 3-Aminopropanal in the cytosol_0. 3 aminopropanal NAD plus oxidoreductase (EC 1.2.1.-, 1.2.1.19, 1.2.1.3), encoded by PP_5278 or PP_5120 or PP_3463 or PP_3646 or PP_2680 or PP_2487 or PP_2589 or PP_1948 or PP_0545.
- H2O + O2 + 1,3-Propanediamine ⇌ NH3 + H2O2 + 3-Aminopropanal in the cytosol_0. primary amine oxidase (EC 1.4.3.21, 1.4.3.22, 1.4.3.6), encoded by PP_4155.
- ATP + beta-Alanine + Pantoate → PPi + AMP + 2 H+ + PAN in the cytosol_0. Pantoate beta alanine ligase AMP forming (EC 6.3.2.1), encoded by PP_4700.